# Cardiolipin Biosynthesis CL(i-14:0/22:0/22:0/23:0) (SMP0253372, PW255140)

Organism: Homo sapiens
Category: Metabolite Pathway / Metabolic

## Description
Cardiolipin (CL) is an important component of the inner mitochondrial membrane where it constitutes about 20% of the total lipid composition. It is essential for the optimal function of numerous enzymes that are involved in mitochondrial energy metabolism (Wikipedia). Cardiolipin biosynthesis occurs mainly in the mitochondria, but there also exists an alternative synthesis route for CDP-diacylglycerol that takes place in the endoplasmic reticulum. This second route may supplement this pathway. All membrane-localized enzymes are coloured dark green in the image. First, dihydroxyacetone phosphate (or glycerone phosphate) from glycolysis is used by the cytosolic enzyme glycerol-3-phosphate dehydrogenase [NAD(+)] to synthesize sn-glycerol 3-phosphate. Second, the mitochondrial outer membrane enzyme glycerol-3-phosphate acyltransferase esterifies an acyl-group to the sn-1 position of sn-glycerol 3-phosphate to form 1-acyl-sn-glycerol 3-phosphate (lysophosphatidic acid or LPA). Third, the enzyme 1-acyl-sn-glycerol-3-phosphate acyltransferase converts LPA into phosphatidic acid (PA or 1,2-diacyl-sn-glycerol 3-phosphate) by esterifying an acyl-group to the sn-2 position of the glycerol backbone. PA is then transferred to the inner mitochondrial membrane to continue cardiolipin synthesis. Fourth, magnesium-dependent phosphatidate cytidylyltransferase catalyzes the conversion of PA into CDP-diacylglycerol. Fifth, CDP-diacylglycerol--glycerol-3-phosphate 3-phosphatidyltransferase synthesizes phosphatidylglycerophosphate (PGP). Sixth, phosphatidylglycerophosphatase and protein-tyrosine phosphatase dephosphorylates PGP to form phosphatidylglycerol (PG). Last, cardiolipin synthase catalyzes the synthesis of cardiolipin by transferring a phosphatidyl group from a second CDP-diacylglycerol to PG. It requires a divalent metal cation cofactor.

## Reactions among these elements
1. Dihydroxyacetone phosphate + NADH => Glycerol 3-phosphate + NAD; catalyst: Glycerol-3-phosphate dehydrogenase [NAD(+)], cytoplasmic (GPD1)
2. Isotetradecanoyl-CoA + Glycerol 3-phosphate => Coenzyme A + LysoPA(i-14:0/0:0); catalyst: Glycerol-3-phosphate acyltransferase (GPAM)

## Proteins
Glycerol-3-phosphate dehydrogenase [NAD(+)], cytoplasmic (GPD1, P21695); 1-Acyl-sn-glycerol-3-phosphate acyltransferase epsilon (AGPAT5, Q9NUQ2); Phosphatidate cytidylyltransferase 2 (CDS2, O95674); CDP-diacylglycerol--glycerol-3-phosphate 3-phosphatidyltransferase, mitochondrial (PGS1, Q32NB8); Phosphatidylglycerophosphatase and protein-tyrosine phosphatase 1 (PTPMT1, Q8WUK0); Cardiolipin synthase (CRLS1, Q9UJA2); Glycerol-3-phosphate acyltransferase

## Genes in the diagram
GPAM

## Metabolites
Coenzyme A; Cytidine monophosphate; Cytidine triphosphate; Dihydroxyacetone phosphate; Docosanoyl-CoA; Glycerol 3-phosphate; Hydrogen Ion; Isotetradecanoyl-CoA; LysoPA(i-14:0/0:0); NAD; NADH; PG(16:0/16:0); Phosphate; Pyrophosphate; Water

## References
PMID 16678169, PMID 21173190, PMID 22409430, PMID 18238778, PMID 24549054, PMID 7772607, PMID 14702039, PMID 17974005